One subsystem of iML1515 merged with rp_004_0005 (brsynth/dAMN-main-release), a genome-scale metabolic model of Escherichia coli str. K-12 substr. MG1655: 18 reactions and 19 genes.
The model file names no subsystems; reactions are grouped by the subsystem or pathway that their identifiers have in BiGG, VMH, KEGG or MetaCyc, so a group may be only a fragment of its pathway.

- Allantoin + H2O -> Allantoate + H+ in the cytosol. Allantoinase (EC 3.5.2.5), encoded by allB. Rhea 30822, 30821; MetaNetX MNXR95769.
- Allantoate + H2O + 2 H+ -> CO2 + Ammonium + S-ureidoglycine in the cytosol. Allantoate amidinohydrolase, encoded by allC.
- H2O + S-ureidoglycine -> Ammonium + (-)-Ureidoglycolate in the cytosol. Ureidoglycine aminohydrolase, encoded by allE.
- H2O + 2 H+ + (-)-Ureidoglycolate -> CO2 + Glyoxylate + 2 Ammonium in the cytosol. Ureidoglycolate hydrolase (EC 3.5.3.19, 3.5.1.116), encoded by allA. Rhea 19811, 19810; KEGG R00469; MetaNetX MNXR105091.
- Cyanate + 3 H+ + Bicarbonate -> 2 CO2 + Ammonium in the cytosol. Cyanate aminohydrolase (EC 4.2.1.104), encoded by cynS. Rhea 11123, 11122; KEGG R10079; MetaNetX MNXR138188.
- ATP + CO2 + Ammonium -> ADP + Carbamoyl phosphate + 2 H+ in the cytosol. Carbamate kinase (EC 2.7.2.2), encoded by ybcF. Rhea 10154, 10152; KEGG R00150; MetaNetX MNXR96482.
- ADP + Carbamoyl phosphate + 2 H+ -> ATP + CO2 + Ammonium in the cytosol. Carbamate kinase (EC 2.7.2.2), no gene assigned.
- Nitrate [periplasm] + Ubiquinol-8 [cytosol] -> H2O [periplasm] + Nitrite [periplasm] + Ubiquinone-8 [cytosol]. Nitrate reductase (Ubiquinol-8), encoded by napG and napC and napH and napA and napB. Rhea 29126, 29125; MetaNetX MNXR101987.
- 2 H+ [periplasm] + 3 Menaquinol 8 [cytosol] + Nitrite [periplasm] -> 2 H2O [periplasm] + 3 Menaquinone 8 [cytosol] + Ammonium [periplasm]. Nitrite Reductase (Menaquinole-8, periplasm), encoded by nrfA and nrfB and nrfC and nrfD. Rhea 29164, 29166; MetaNetX MNXR102065.
- 2 H+ [periplasm] + Nitrite [periplasm] + 3 Ubiquinol-8 [cytosol] -> 2 H2O [periplasm] + Ammonium [periplasm] + 3 Ubiquinone-8 [cytosol]. Nitrite Reductase (Ubiquinole-8, periplasm), encoded by nrfA and nrfB and nrfC and nrfD. Rhea 29157, 29155; MetaNetX MNXR102064.
- Menaquinol 8 [cytosol] + Nitrate [periplasm] -> H2O [periplasm] + Menaquinone 8 [cytosol] + Nitrite [periplasm]. Nitrate reductase (Menaquinol-8) (periplasm) (EC 1.7.99.4), encoded by napA and napB and napC. MetaNetX MNXR101989.
- Nicotinamide adenine dinucleotide phosphate - reduced + 2 Nitric oxide + 2 O2 -> H+ + Nicotinamide adenine dinucleotide phosphate + 2 Nitrate in the cytosol. Nitric oxide dioxygenase (EC 1.14.12.17), encoded by hmp. Rhea 19465, 19467; KEGG R05725; MetaNetX MNXR101997.
- Nicotinamide adenine dinucleotide - reduced + 2 Nitric oxide + 2 O2 -> H+ + Nicotinamide adenine dinucleotide + 2 Nitrate in the cytosol. Nitric oxide dioxygenase (EC 1.14.12.17), encoded by hmp. Rhea 19472, 19469; KEGG R05724; MetaNetX MNXR101996.
- H+ + Nicotinamide adenine dinucleotide - reduced + 2 Nitric oxide -> H2O + Nitrous oxide + Nicotinamide adenine dinucleotide in the cytosol. NADH:flavorubredoxin oxidoreductase (EC 1.7.1.14), encoded by norW and norV. Rhea 29610, 29609; KEGG R02492; MetaNetX MNXR101954.
- Dopamine + H2O + O2 -> 3,4-Dihydroxyphenylacetaldehyde + Hydrogen peroxide + Ammonium in the periplasm. 4-(2-Aminoethyl)-1,2-benzenediol:oxygen oxidoreductase(deaminating)(flavin-containing) (EC 1.4.3.4, 1.4.9.2, 1.4.3.21, 1.4.99.4), encoded by tynA. Rhea 27949, 27947; KEGG R04300; MetaNetX MNXR94989.
- H2O + O2 + Tyramine -> 4-Hydroxyphenylacetaldehyde + Hydrogen peroxide + Ammonium in the periplasm. Tyramine:oxygen oxidoreductase(deaminating)(flavin-containing) (periplasm) (EC 1.4.3.4, 1.4.3.22, 1.4.9.2, 1.4.3.21, 1.4.99.4), encoded by tynA. Rhea 30593, 30594; KEGG R02382; MetaNetX MNXR104996.
- H2O + O2 + Phenethylamine -> Hydrogen peroxide + Ammonium + Phenylacetaldehyde in the periplasm. Phenethylamine oxidase (EC 1.4.3.4, 1.4.3.22, 1.4.3.21, 1.4.3.6), encoded by tynA. Rhea 25268, 25267; KEGG R02613; MetaNetX MNXR102461.
- Oxalureate + Phosphate -> Carbamoyl phosphate + Oxamate in the cytosol. Oxamate transcarbamoylase (EC 2.1.3.5), no gene assigned. Rhea 22986, 22985; KEGG R02937; MetaNetX MNXR102236.

Genes: allB, cynS, allA, ybcF, napG, napC, napH, napA, napB, hmp, norW, norV, tynA, nrfA, nrfB, nrfC, nrfD, allC, allE

Subsystem: Nitrogen metabolism